Lysine biosynthesis in Acidaminococcus fermentans (metagenomic species pangenome msp_0696)
Subsystem of Gut microbiome atlas model msp_0696, a genome-scale metabolic model of Acidaminococcus fermentans (metagenomic species pangenome msp_0696). It holds 18 reactions.
The model file names no subsystems; reactions are grouped by the subsystem or pathway that their identifiers have in BiGG, VMH, KEGG or MetaCyc, so a group may be only a fragment of its pathway.

reaction | equation | compartment | EC | gene rule | PMID
rxn00202: 2-Hydroxybutane-1,2,4-tricarboxylate 2-oxoglutarate-lyase | H2O + Acetyl-CoA + 2-Oxoglutarate -> CoA + H+ + Homocitrate | cytosol | 2.3.3.14, 4.1.3.21 | - | -
rxn02466: 2-Hydroxybutane-1,2,4-tricarboxylate hydro-lyase | Homocitrate <-> H2O + cis-Homoaconitate | cytosol | 4.2.1.36, 4.2.1.79 | - | -
rxn03034: Homoisocitrate hydro-lyase | Homoisocitrate <-> H2O + cis-Homoaconitate | cytosol | 4.2.1.36 | - | -
rxn01423: L-2-Aminoadipate:2-oxoglutarate aminotransferase | 2-Oxoglutarate + L-2-Aminoadipate <-> L-Glutamate + 2-Oxoadipate | cytosol | 2.6.1.39 | - | -
rxn03086: Acetyl-L,L-diaminopimelate aminotransferase | 2-Oxoglutarate + N-acetyl-LL-2,6-diaminopimelate <-> L-Glutamate + L-2-Acetamido-6-oxopimelate | cytosol | 2.6.1.- | - | -
rxn03087: N-Succinyl-L-2,6-diaminoheptanedioate:2-ocoglytarate | 2-Oxoglutarate + N-Succinyl-L-2,6-diaminopimelate <-> L-Glutamate + N-Succinyl-L-2-amino-6-oxopimelate | cytosol | 2.6.1.17 | - | -
rxn03030: Acetyl-CoA:L-2,3,4,5-tetrahydrodipicolinate N2-acetyltransferase | H2O + Acetyl-CoA + tetrahydrodipicolinate <-> CoA + L-2-Acetamido-6-oxopimelate | cytosol | 2.3.1.89 | - | -
rxn01972: N6-Acetyl-LL-2,6-diaminoheptanedioate amidohydrolase | H2O + N-acetyl-LL-2,6-diaminopimelate -> Acetate + LL-2,6-Diaminopimelate | cytosol | 3.5.1.47 | - | -
rxn01973: N-Succinyl-LL-2,6-diaminoheptanedioate amidohydrolase | H2O + N-Succinyl-L-2,6-diaminopimelate <-> Succinate + LL-2,6-Diaminopimelate | cytosol | 3.5.1.18 | - | -
rxn01974: LL-2,6-Diaminoheptanedioate 2-epimerase | LL-2,6-Diaminopimelate <-> meso-2,6-Diaminopimelate | cytosol | 5.1.1.7 | - | -
rxn00313: meso-2,6-Diaminoheptanedioate carboxy-lyase | H+ + meso-2,6-Diaminopimelate -> CO2 + L-Lysine | cytosol | 4.1.1.20 | - | -
rxn00510: N6-(L-1,3-Dicarboxypropyl)-L-lysine:NAD+ oxidoreductase | NADH + 2-Oxoglutarate + L-Lysine + H+ -> H2O + NAD + Saccharopine | cytosol | 1.5.1.7 | - | -
rxn01991: meso-2,6-diaminoheptanedioate:NADP+ oxidoreductase (deaminating) | H2O + NADP + meso-2,6-Diaminopimelate <-> NADPH + NH3 + H+ + L-2-Amino-6-oxopimelate | cytosol | 1.4.1.16 | - | -
rxn02011: UDP-N-acetylmuramoyl-L-alanyl-D-glutamate:meso-2,6- | ATP + meso-2,6-Diaminopimelate + UDP-N-acetylmuramoyl-L-alanyl-D-glutamate -> ADP + Phosphate + H+ + UDP-N-acetylmuramoyl-L-alanyl-D-gamma-glutamyl-meso-2-6-diaminopimelate | cytosol | 6.3.2.13 | - | -
rxn03164: UDP-N-acetylmuramoyl-L-alanyl-D-glutamyl-meso-2,6- | ATP + Ala-Ala + UDP-N-acetylmuramoyl-L-alanyl-D-gamma-glutamyl-meso-2-6-diaminopimelate -> ADP + Phosphate + H+ + UDP-N-acetylmuramoyl-L-alanyl-D-glutamyl-6-carboxy-L-lysyl-D-alanyl- D-alanine | cytosol | 6.3.2.10, 6.3.2.15 | - | -
rxn07441: LL-2,6-diaminoheptanedioate:2-oxoglutarate aminotransferase | 2-Oxoglutarate + LL-2,6-Diaminopimelate -> H2O + L-Glutamate + H+ + tetrahydrodipicolinate | cytosol | 2.6.1.83 | - | -
rxn02928: 2,3,4,5-Tetrahydrodipicolinate:NAD+ oxidoreductase | NAD + tetrahydrodipicolinate <-> NADH + H+ + Dihydrodipicolinate | cytosol | 1.3.1.26 | - | -
rxn02929: 2,3,4,5-Tetrahydrodipicolinate:NADP+ oxidoreductase | NADP + tetrahydrodipicolinate <-> NADPH + H+ + Dihydrodipicolinate | cytosol | 1.3.1.26 | - | -